Caffeine metabolism in an organism or community that the file does not name
Subsystem of S23_minglc_871_04-11-2021 (andreas-wagner-uzh/community-assembly-2022), a genome-scale metabolic model of an organism or community that the file does not name. It holds 11 reactions.
The model file names no subsystems; reactions are grouped by the subsystem or pathway that their identifiers have in BiGG, VMH, KEGG or MetaCyc, so a group may be only a fragment of its pathway.

1. 7-methylxanthosine ribohydrolase
   H2O + 7-Methylxanthosine => H+ + rib-D + 7-Methylxanthine  (cytosol)

2. rxn07748
   NADPH + O2 + H+ + Paraxanthine => H2O + NADP + Formaldehyde + 7-Methylxanthine  (cytosol)

3. rxn07757
   NADH + O2 + H+ + 3-Methylxanthine => H2O + NAD + Formaldehyde + xan  (cytosol)

4. rxn07747
   NADH + O2 + H+ + Paraxanthine => H2O + NAD + Formaldehyde + 7-Methylxanthine  (cytosol)

5. rxn07752
   NADPH + O2 + H+ + Theobromine => H2O + NADP + Formaldehyde + 7-Methylxanthine  (cytosol)

6. rxn07765
   NADH + O2 + H+ + Theophylline => H2O + NAD + Formaldehyde + 1-Methylxanthine  (cytosol)

7. S-adenosyl-L-methionine:3,7-dimethylxanthine N1-methyltransferase
   S-Adenosyl-L-methionine + Theobromine => S-Adenosyl-homocysteine + Caffeine  (cytosol)

8. rxn07761
   NADH + O2 + H+ + Caffeine => H2O + NAD + Formaldehyde + Theophylline  (cytosol)

9. rxn07745
   NADH + O2 + H+ + Caffeine => H2O + NAD + Formaldehyde + Theobromine  (cytosol)

10. rxn07762
   NADPH + O2 + H+ + Caffeine => H2O + NADP + Formaldehyde + Theophylline  (cytosol)

11. rxn07746
   NADPH + O2 + H+ + Caffeine => H2O + NADP + Formaldehyde + Theobromine  (cytosol)